1196166.3 (emmamglass/PATHGENN): Fatty acid elongation
Organism: Listeria monocytogenes serotype 1/2a str. 10-0813
9 reactions and 3 genes.
The model file names no subsystems; reactions are grouped by the subsystem or pathway that their identifiers have in BiGG, VMH, KEGG or MetaCyc, so a group may be only a fragment of its pathway.
Gene identifiers with a prefix, such as vbc:C5Q97_20690, appear to be sequence matches in KEGG and can belong to other species.

- Palmitoyl-CoA + H2O -> Palmitate + CoA + H+ in the cytosol. Palmitoyl-Coa Deacylase (EC 3.1.2.2, 3.1.2.22), encoded by vbc:C5Q97_20690.
- (S)-Hydroxyoctanoyl-CoA <-> (2E)-Octenoyl-CoA + H2O in the cytosol. Enoyl-Coa Hydratase (C8:0) (EC 4.2.1.17, 4.2.1.74), encoded by dex:HWD60_13890.
- (S)-Hydroxyhexanoyl-CoA <-> (2E)-Hexenoyl-CoA + H2O in the cytosol. Enoyl-Coa Hydratase (C6:0) (EC 4.2.1.-, 4.2.1.17, 4.2.1.74), encoded by dex:HWD60_13890.
- (S)-3-Hydroxytetradecanoyl-CoA <-> (2E)-Tetradecenoyl-CoA + H2O in the cytosol. Enoyl-Coa Hydratase (C14:0) (EC 4.2.1.17, 4.2.1.74), encoded by dex:HWD60_13890.
- (S)-3-Hydroxydodecanoyl-CoA <-> (2E)-Dodecenoyl-CoA + H2O in the cytosol. Enoyl-Coa Hydratase (C12:0) (EC 4.2.1.17, 4.2.1.74), encoded by dex:HWD60_13890.
- (S)-Hydroxydecanoyl-CoA <-> (2E)-Decenoyl-CoA + H2O in the cytosol. Enoyl-Coa Hydratase (C10:0) (EC 4.2.1.17, 4.2.1.74), encoded by dex:HWD60_13890.
- (S)-3-Hydroxyacyl-CoA <-> trans-2-Enoyl-CoA + H2O in the cytosol. (3S)-3-Hydroxyacyl-CoA hydro-lyase (EC 4.2.1.-, 4.2.1.134, 4.2.1.17), encoded by dex:HWD60_13890.
- (S)-3-Hydroxyhexadecanoyl-CoA <-> (2E)-Hexadecenoyl-CoA + H2O in the cytosol. Enoyl-Coa Hydratase (C16:0) (EC 4.2.1.17, 4.2.1.74), encoded by dex:HWD60_13890.
- Acetyl-CoA + Butyryl-CoA <-> 3-Oxohexanoyl-CoA + CoA in the cytosol. Acetyl-Coa C-Acyltransferase, Putative / 3-Ketoacyl-Coa Thiolase, Putative (EC 2.3.1.16, 2.3.1.9), encoded by lmt:LMRG_00866.